One subsystem of filtered-Reactions.tbl (DriesClose/Validation-PaRMMoSaHN), a genome-scale metabolic model of an organism or community that the file does not name: 12 reactions and 6 genes.

1. ATP:D-glucose 6-phosphotransferase, EC 2.7.1.1, 2.7.1.2
   D-Glucose + ATP → H+ + ADP + D-glucose-6-phosphate  (cytosol)
   Genes: MAHDIM_11645

2. D-glucose-6-phosphate aldose-ketose-isomerase, EC 5.3.1.9
   D-glucose-6-phosphate ⇌ D-fructose-6-phosphate  (cytosol)
   Genes: MAHDIM_12300

3. L-glutamine:D-fructose-6-phosphate isomerase (deaminating), EC 2.6.1.16, 5.3.1.19
   L-Glutamine + D-fructose-6-phosphate ⇌ L-Glutamate + D-Glucosamine phosphate  (cytosol)
   Genes: MAHDIM_06085

4. L-glutamine:D-fructose-6-phosphate isomerase (deaminating), EC 2.6.1.16, 5.3.1.19
   L-Glutamine + 6-O-phosphonato-beta-D-fructofuranose ⇌ L-Glutamate + D-Glucosamine phosphate  (cytosol)
   Genes: MAHDIM_06085

5. Acetyl-CoA:D-glucosamine-6-phosphate N-acetyltransferase, EC 2.3.1.4
   Acetyl-CoA + D-Glucosamine phosphate → H+ + CoA + N-Acetyl-D-glucosamine 6-phosphate  (cytosol)
   Genes: MAHDIM_00875

6. N-Acetyl-D-glucosamine 1-phosphate 1,6-phosphomutase, EC 5.4.2.3, 2.7.5.2
   N-Acetyl-D-glucosamine 6-phosphate ⇌ N-Acetyl-D-glucosamine1-phosphate  (cytosol)
   Genes: MAHDIM_02760

7. UTP:N-acetyl-alpha-D-glucosamine-1-phosphate uridylyltransferase, EC 2.7.7.23
   UTP + N-Acetyl-D-glucosamine1-phosphate ⇌ PPi + UDP-N-acetylglucosamine  (cytosol)
   Genes: MAHDIM_10935

8. beta-D-Glucose 6-phosphate ketol-isomerase, EC 5.3.1.9
   beta-D-Glucose 6-phosphate ⇌ D-fructose-6-phosphate  (cytosol)
   Genes: MAHDIM_12300

9. alpha-D-Glucose 6-phosphate ketol-isomerase, EC 5.3.1.9
   D-glucose-6-phosphate ⇌ beta-D-Glucose 6-phosphate  (cytosol)
   Genes: MAHDIM_12300

10. ATP:beta-D-glucose 6-phosphotransferase, EC 2.7.1.1, 2.7.1.2
   beta-D-Glucose + ATP → H+ + ADP + beta-D-Glucose 6-phosphate  (cytosol)
   Genes: MAHDIM_11645

11. ATP:alpha-D-glucose 6-phosphotransferase, EC 2.7.1.1, 2.7.1.2
   ATP + ALPHA-D-GLUCOSE → H+ + ADP + 6-O-phosphonato-alpha-D-glucopyranose  (cytosol)
   Genes: MAHDIM_11645

12. alpha-D-Glucose 6-phosphate ketol-isomerase, EC 5.3.1.9
   6-O-phosphonato-alpha-D-glucopyranose ⇌ 6-O-phosphonato-beta-D-fructofuranose  (cytosol)
   Genes: MAHDIM_12300

Subsystem: UDP-N-acetyl-D-glucosamine biosynthesis II